Path2Models BMID000000142351: Aminoacyl-tRNA biosynthesis
Organism: Chlamydia psittaci 02DC15
22 reactions and 23 genes.
The model assigns no subsystems; reactions are grouped by the KEGG pathway of their KEGG reaction, so a group may be only a fragment of its pathway. Arrows are two-way because the pipeline did not curate directions.

reaction | equation | compartment | EC | gene rule | PMID
MNXR55425_i: 10-Formyltetrahydrofolate:L-methionyl-tRNA N-formyltransferase | (6S)-5,6,7,8-tetrahydrofolate + N-formylmethionyl-tRNA(fMet) <-> 10-formyltetrahydrofolate(2-) + Met-tRNA(Met) | intracellular | 2.1.2.9 | CPS0B_0105 | -
MNXR48613_i: L-Methionine:tRNAMet ligase (AMP-forming) | H(+) + diphosphate(3-) + AMP + Met-tRNA(Met) <-> ATP + L-methionine zwitterion + tRNA(Met) | intracellular | 6.1.1.10 | CPS0B_0702 | -
MNXR55176_i: L-Cysteine:tRNA(Cys) ligase (AMP-forming) | H(+) + ATP + L-cysteine zwitterion + tRNA(Cys) <-> diphosphate(3-) + AMP + L-cysteinyl-tRNA(Cys) | intracellular | 6.1.1.16 | CPS0B_0894 | -
MNXR48752_i: L-glutamate:tRNA(Glu) ligase (AMP-forming) | ATP + L-glutamate + tRNA(Glu) <-> diphosphate(3-) + AMP + L-glutamyl-tRNA(Glu) | intracellular | 6.1.1.17, 6.1.1.24 | CPS0B_0208 | -
MNXR59559_i: Glu-tRNA(Gln):L-glutamine amido-ligase(ADP-forming) | H2O + ATP + L-glutamine zwitterion + L-glutamyl-tRNA(Glu) <-> 2 H(+) + ADP + L-glutamate + Gln-tRNA(Gln) + phosphate | intracellular | 6.3.5.7 | CPS0B_0323 or CPS0B_0324 or CPS0B_0325 | -
MNXR36000_i: Asp-tRNA(Asn):L-glutamine amido-ligase (ADP-forming) | H2O + ATP + L-glutamine zwitterion + L-aspartyl-tRNA(Asn) <-> 2 H(+) + ADP + L-glutamate + Asn-tRNA(Asn) + phosphate | intracellular | 6.3.5.6 | CPS0B_0323 or CPS0B_0324 or CPS0B_0325 | -
MNXR48610_i: L-Isoleucine:tRNA(Ile) ligase (AMP-forming) | H(+) + diphosphate(3-) + AMP + L-isoleucyl-tRNA(Ile) <-> L-isoleucine zwitterion + ATP + tRNA(Ile) | intracellular | 6.1.1.5 | CPS0B_0715 | -
MNXR48609_i: L-Histidine:tRNA(His) ligase (AMP-forming) | H(+) + diphosphate(3-) + AMP + L-histidyl-tRNA(His) <-> L-histidine zwitterion + ATP + tRNA(His) | intracellular | 6.1.1.21 | CPS0B_0090 | -
MNXR48614_i: L-Phenylalanine:tRNA(Ala) ligase (AMP-forming) | H(+) + diphosphate(3-) + AMP + L-phenylalanyl-tRNA(Phe) <-> ATP + tRNA(Phe) + L-phenylalanine | intracellular | 6.1.1.20 | CPS0B_0169 or CPS0B_0824 | -
MNXR48603_i: L-Arginine:tRNA(Arg) ligase (AMP-forming) | 2 H(+) + diphosphate(3-) + AMP + Arg-tRNA(Arg) <-> ATP + L-argininium(1+) + tRNA(Arg) | intracellular | 6.1.1.19 | CPS0B_0196 | -
MNXR48608_i: glycine:tRNA(Gly) ligase (AMP-forming) | H(+) + diphosphate(3-) + AMP + glycyl-tRNA(Gly) <-> glycine + ATP + tRNA(Gly) | intracellular | 6.1.1.14 | CPS0B_0881 | -
MNXR55086_i: L-Aspartate:tRNA(Asp) ligase (AMP-forming) | ATP + L-aspartate(1-) + tRNA(Asp) <-> diphosphate(3-) + AMP + L-aspartyl-tRNA(Asn) | intracellular | 6.1.1.12, 6.1.1.23 | CPS0B_0091 | -
MNXR48615_i: L-Serine:tRNA(Ser) ligase (AMP-forming) | H(+) + diphosphate(3-) + AMP + L-seryl-tRNA(Ser) <-> ATP + L-serine + tRNA(Ser) | intracellular | 6.1.1.11 | CPS0B_0960 | -
MNXR60695_i: L-serine:tRNASec ligase (AMP-forming) | H(+) + ATP + L-serine + tRNA(Sec) <-> diphosphate(3-) + AMP + L-seryl-tRNA(Sec) | intracellular | 6.1.1.11 | CPS0B_0960 | -
MNXR50045_i: L-Valine:tRNAVal ligase (AMP-forming) | H(+) + diphosphate(3-) + AMP + L-valyl-tRNA(Val) <-> L-valine zwitterion + ATP + tRNA(Val) | intracellular | 6.1.1.9 | CPS0B_0730 | -
MNXR39686_i: L-Alanine:tRNA(Ala) ligase (AMP-forming) | H(+) + diphosphate(3-) + AMP + Ala-tRNA(Ala) <-> ATP + L-alanine zwitterion + tRNA(Ala) | intracellular | 6.1.1.7 | CPS0B_0931 | -
MNXR55679_i: L-Lysine:tRNALys ligase (AMP-forming) | H(+) + ATP + L-lysinium(1+) + MNXM95609 <-> diphosphate(3-) + AMP + L-lysyl-tRNA(Lys) | intracellular | 6.1.1.6 | CPS0B_0895 | -
MNXR48611_i: L-Leucine:tRNA(Leu) ligase (AMP-forming) | H(+) + diphosphate(3-) + AMP + Leu-tRNA(Leu) <-> L-leucine zwitterion + ATP + tRNA(Leu) | intracellular | 6.1.1.4 | CPS0B_0660 | -
MNXR48616_i: L-Threonine:tRNA(Thr) ligase (AMP-forming) | H(+) + diphosphate(3-) + AMP + L-threonyl-tRNA(Thr) <-> L-threonine zwitterion + ATP + tRNA(Thr) | intracellular | 6.1.1.3 | CPS0B_1023 | -
MNXR48617_i: L-Tryptophan -tRNA(Trp) ligase (AMP-forming) | H(+) + diphosphate(3-) + AMP + L-tryptophyl-tRNA(Trp) <-> ATP + tRNA(Trp) + L-tryptophan zwitterion | intracellular | 6.1.1.2 | CPS0B_1027 | -
MNXR39679_i: L-Tyrosine:tRNA(Tyr) ligase (AMP-forming) | H(+) + diphosphate(3-) + AMP + L-tyrosyl-tRNA(Tyr) <-> ATP + L-tyrosine zwitterion + tRNA(Tyr) | intracellular | 6.1.1.1 | CPS0B_0474 | -
MNXR39691_i: L-proline:tRNA(Pro) ligase (AMP-forming) | H(+) + diphosphate(3-) + AMP + L-prolyl-tRNA(Pro) <-> L-proline + ATP + tRNA(Pro) | intracellular | 6.1.1.15 | CPS0B_0272 | -